# Cardiolipin Biosynthesis CL(18:2(9Z,12Z)/20:4(5Z,8Z,11Z,14Z)/22:0/22:0) (SMP0099822, PW100845)

Organism: Drosophila melanogaster
Category: Metabolite Pathway / Metabolic

## Description
Cardiolipin (CL) is an important component of the inner mitochondrial membrane where it constitutes about 20% of the total lipid composition. It is essential for the optimal function of numerous enzymes that are involved in mitochondrial energy metabolism (Wikipedia). Cardiolipin biosynthesis occurs mainly in the mitochondria, but there also exists an alternative synthesis route for CDP-diacylglycerol that takes place in the endoplasmic reticulum. This second route may supplement this pathway. All membrane-localized enzymes are coloured dark green in the image. First, dihydroxyacetone phosphate (or glycerone phosphate) from glycolysis is used by the cytosolic enzyme glycerol-3-phosphate dehydrogenase [NAD(+)] to synthesize sn-glycerol 3-phosphate. Second, the mitochondrial outer membrane enzyme glycerol-3-phosphate acyltransferase esterifies an acyl-group to the sn-1 position of sn-glycerol 3-phosphate to form 1-acyl-sn-glycerol 3-phosphate (lysophosphatidic acid or LPA). Third, the enzyme 1-acyl-sn-glycerol-3-phosphate acyltransferase converts LPA into phosphatidic acid (PA or 1,2-diacyl-sn-glycerol 3-phosphate) by esterifying an acyl-group to the sn-2 position of the glycerol backbone. PA is then transferred to the inner mitochondrial membrane to continue cardiolipin synthesis. Fourth, magnesium-dependent phosphatidate cytidylyltransferase catalyzes the conversion of PA into CDP-diacylglycerol. Fifth, CDP-diacylglycerol--glycerol-3-phosphate 3-phosphatidyltransferase synthesizes phosphatidylglycerophosphate (PGP). Sixth, phosphatidylglycerophosphatase and protein-tyrosine phosphatase dephosphorylates PGP to form phosphatidylglycerol (PG). Last, cardiolipin synthase catalyzes the synthesis of cardiolipin by transferring a phosphatidyl group from a second CDP-diacylglycerol to PG. It requires a divalent metal cation cofactor.

## Reactions and transport
1. NADH + Dihydroxyacetone phosphate + Hydrogen Ion => NAD + Glycerol 3-phosphate; catalyst: Glycerol-3-phosphate dehydrogenase [NAD(+)], cytoplasmic (Gpdh)
2. Linoleoyl-CoA + Glycerol 3-phosphate => Coenzyme A + LPA(18:2(9Z,12Z)/0:0); catalyst: BcDNA.GH07066 (mino)
3. Arachidonyl-CoA + LPA(18:2(9Z,12Z)/0:0) => Coenzyme A + PA(18:2(9Z,12Z)/20:4(5Z,8Z,11Z,14Z)); catalyst: 1-acyl-sn-glycerol-3-phosphate acyltransferase (Agpat1)
4. Transport: PA(18:2(9Z,12Z)/20:4(5Z,8Z,11Z,14Z)) [Mitochondrial Outer Membrane] => PA(18:2(9Z,12Z)/20:4(5Z,8Z,11Z,14Z)) [Mitochondrial Inner Membrane]
5. Cytidine triphosphate + PA(18:2(9Z,12Z)/20:4(5Z,8Z,11Z,14Z)) => CDP-DG(18:2(9Z,12Z)/20:4(5Z,8Z,11Z,14Z)) + Pyrophosphate; catalyst: Phosphatidate cytidylyltransferase (CdsA-RA); EC 2.7.7.41
6. CDP-DG(18:2(9Z,12Z)/20:4(5Z,8Z,11Z,14Z)) + Glycerol 3-phosphate => Cytidine monophosphate + PGP(18:2(9Z,12Z)/20:4(5Z,8Z,11Z,14Z)); catalyst: CDP-diacylglycerol--glycerol-3-phosphate 3-phosphatidyltransferase (PL D); EC 2.7.8.5
7. Water + PGP(18:2(9Z,12Z)/20:4(5Z,8Z,11Z,14Z)) => PG(18:2(9Z,12Z)/20:4(5Z,8Z,11Z,14Z)) + Phosphate; catalyst: Phosphatidylglycerophosphatase and protein-tyrosine phosphatase 1 (PTPMT1)
8. PG(18:2(9Z,12Z)/20:4(5Z,8Z,11Z,14Z)) + CDP-DG(22:0/22:0) => Cytidine monophosphate + CL(18:2(9Z,12Z)/20:4(5Z,8Z,11Z,14Z)/22:0/22:0); catalyst: Probable cardiolipin synthase (CMP-forming) (CLS)

## Linked pathways
Glycolysis via Dihydroxyacetone phosphate

## Proteins
Phosphatidate cytidylyltransferase (CdsA-RA, B6IDT4); BcDNA.GH07066 (mino, Q9Y137); 1-acyl-sn-glycerol-3-phosphate acyltransferase (Agpat1, Q9VYJ4); Glycerol-3-phosphate dehydrogenase [NAD(+)], cytoplasmic (Gpdh, Q9VML0); CDP-diacylglycerol--glycerol-3-phosphate 3-phosphatidyltransferase (PL D, Q9VE36); Phosphatidylglycerophosphatase and protein-tyrosine phosphatase 1 (PTPMT1, Q9VCI6); Probable cardiolipin synthase (CMP-forming) (CLS, Q9VBN4)

## Metabolites
Arachidonyl-CoA; CDP-DG(18:2(9Z,12Z)/20:4(5Z,8Z,11Z,14Z)); CDP-DG(22:0/22:0); CL(18:2(9Z,12Z)/20:4(5Z,8Z,11Z,14Z)/22:0/22:0); Coenzyme A; Cytidine monophosphate; Cytidine triphosphate; Dihydroxyacetone phosphate; Glycerol 3-phosphate; Hydrogen Ion; LPA(18:2(9Z,12Z)/0:0); Linoleoyl-CoA; NAD; NADH; PA(18:2(9Z,12Z)/20:4(5Z,8Z,11Z,14Z)); PG(18:2(9Z,12Z)/20:4(5Z,8Z,11Z,14Z)); PGP(18:2(9Z,12Z)/20:4(5Z,8Z,11Z,14Z)); Phosphate; Pyrophosphate; Water

## References
PMID 21676256, PMID 22409430, PMID 21985965, PMID 10731132, PMID 12537568, PMID 12537572